Pinene, camphor and geraniol degradation - Mesorhizobium sp. 8
KEGG pathway mesr00907
Organism: Mesorhizobium sp. 8 (Prokaryotes > Bacteria > Alphaproteobacteria > Mesorhizobium)
Derived from the reference map by orthology, which does not show that the pathway is active here.
Only part of this genome's gene assignments is listed here.
Class: Metabolism > Metabolism of terpenoids and polyketides

Reactions:
  (2E)-5-Methylhexa-2,4-dienoyl-CoA => 3-Hydroxy-5-methylhex-4-enoyl-CoA. (2E)-5-Methylhexa-2,4-dienoyl-CoA + H2O <=> 3-Hydroxy-5-methylhex-4-enoyl-CoA (R08093, EC 4.2.1.17). Catalysed by enoyl-CoA hydratase: FGU64_21990; 3-hydroxyacyl-CoA dehydrogenase / enoyl-CoA hydratase / 3-hydroxybutyryl-CoA epimerase: FGU64_20630.
  3-Hydroxy-5-methylhex-4-enoyl-CoA => 5-Methyl-3-oxo-4-hexenoyl-CoA. 3-Hydroxy-5-methylhex-4-enoyl-CoA + NAD+ <=> 5-Methyl-3-oxo-4-hexenoyl-CoA + NADH + H+ (R08094, EC 1.1.1.35). Catalysed by 3-hydroxyacyl-CoA dehydrogenase / enoyl-CoA hydratase / 3-hydroxybutyryl-CoA epimerase: FGU64_20630.
  cis-2-Methyl-5-isopropylhexa-2,5-dienoyl-CoA => 3-Hydroxy-2,6-dimethyl-5-methylene-heptanoyl-CoA. cis-2-Methyl-5-isopropylhexa-2,5-dienoyl-CoA + H2O <=> 3-Hydroxy-2,6-dimethyl-5-methylene-heptanoyl-CoA (R06411, EC 4.2.1.17). Catalysed by enoyl-CoA hydratase: FGU64_21990; 3-hydroxyacyl-CoA dehydrogenase / enoyl-CoA hydratase / 3-hydroxybutyryl-CoA epimerase: FGU64_20630.
  trans-2-Methyl-5-isopropylhexa-2,5-dienoyl-CoA => 3-Hydroxy-2,6-dimethyl-5-methylene-heptanoyl-CoA. trans-2-Methyl-5-isopropylhexa-2,5-dienoyl-CoA + H2O <=> 3-Hydroxy-2,6-dimethyl-5-methylene-heptanoyl-CoA (R06412, EC 4.2.1.17). Catalysed by enoyl-CoA hydratase: FGU64_21990; 3-hydroxyacyl-CoA dehydrogenase / enoyl-CoA hydratase / 3-hydroxybutyryl-CoA epimerase: FGU64_20630.
